One subsystem of Path2Models BMID000000141891, a genome-scale metabolic model of Rhizobium leguminosarum bv. trifolii (strain WSM1325): 47 reactions and 93 genes.
The model assigns no subsystems; reactions are grouped by the KEGG pathway of their KEGG reaction, so a group may be only a fragment of its pathway. Arrows are two-way because the pipeline did not curate directions.

- CoA + acetoacetyl-CoA(4-) ⇌ 2 acetyl-CoA(4-) in the intracellular. Acetyl-CoA:acetyl-CoA C-acetyltransferase (EC 2.3.1.16, 2.3.1.9), encoded by Rleg_0242 or Rleg_4150 or Rleg_4736 or Rleg_6505.
- dihydrolipoylprotein + acetyl-CoA(4-) ⇌ CoA + [Dihydrolipoyllysine-residue acetyltransferase] S-acetyldihydrolipoyllysine in the intracellular. acetyl-CoA:enzyme N6-(dihydrolipoyl)lysine S-acetyltransferase (EC 2.3.1.12), encoded by Rleg_1798 or Rleg_1796 or Rleg_1797 or Rleg_1801 or Rleg_3964 or Rleg_6500.
- H(+) + [Dihydrolipoyllysine-residue acetyltransferase] S-acetyldihydrolipoyllysine + Thiamine diphosphate ⇌ 2-Hydroxyethyl-ThPP + Enzyme N6-(lipoyl)lysine in the intracellular. R03270 (EC 1.2.4.1), encoded by Rleg_1796 or Rleg_1797 or Rleg_1798 or Rleg_1801 or Rleg_3964 or Rleg_6500.
- H(+) + H(+) + pyruvate + Thiamine diphosphate ⇌ CO(2) + 2-Hydroxyethyl-ThPP in the intracellular. pyruvate:thiamin diphosphate acetaldehydetransferase (decarboxylating) (EC 1.2.4.1, 2.2.1.6, 4.1.1.1), encoded by Rleg_1796 or Rleg_1797 or Rleg_2790 or Rleg_2791 or Rleg_2885 or Rleg_5394 or Rleg_1798 or Rleg_1801 or Rleg_3964 or Rleg_6500 or MetaCyc_GHX2_1822_MONOMER or MetaCyc_GHX2_1823_MONOMER.
- CO(2) + ADP + phosphoenolpyruvate ⇌ ATP + oxaloacetate in the intracellular. ATP:oxaloacetate carboxy-lyase (transphosphorylating;phosphoenolpyruvate-forming) (EC 4.1.1.49), encoded by Rleg_4297 or MetaCyc_GHX2_4350_MONOMER.
- H(+) + NADH(2-) + oxaloacetate ⇌ NAD(+) + (S)-malate in the intracellular. (S)-malate:NAD+ oxidoreductase (EC 1.1.1.299, 1.1.1.37, 1.1.1.38), encoded by Rleg_3974.
- H2O + fumarate(2-) ⇌ (S)-malate in the intracellular. (S)-malate hydro-lyase (fumarate-forming) (EC 4.2.1.2), encoded by Rleg_2237 or Rleg_2239 or MetaCyc_GHX2_2266_MONOMER.
- CO(2) + pyruvate + NADPH ⇌ NADP(+) + (S)-malate in the intracellular. (S)-Malate:NADP+ oxidoreductase(oxaloacetate-decarboxylating) (EC 1.1.1.38, 1.1.1.39, 1.1.1.40, 4.1.1.3), encoded by Rleg_0048 or Rleg_2206 or MetaCyc_GHX2_4881_MONOMER or MetaCyc_GHX2_5404_MONOMER or MetaCyc_GHX2_4024_MONOMER or MetaCyc_GHX2_48_MONOMER.
- H2O + acetyl-CoA(4-) + glyoxylate ⇌ H(+) + CoA + (S)-malate in the intracellular. acetyl-CoA:glyoxylate C-acetyltransferase (thioester-hydrolysing, carboxymethyl-forming) (EC 2.3.3.9, 4.1.3.2), encoded by Rleg_4314 or MetaCyc_GHX2_4367_MONOMER.
- NAD(+) + (S)-malate ⇌ NADH(2-) + CO(2) + pyruvate in the intracellular. (S)-malate:NAD+ oxidoreductase (decarboxylating) (EC 1.1.1.38, 1.1.1.39, 1.1.1.40, 4.1.1.3), encoded by Rleg_0048 or Rleg_2206 or MetaCyc_GHX2_2235_MONOMER or MetaCyc_GHX2_4881_MONOMER or MetaCyc_GHX2_5404_MONOMER or MetaCyc_GHX2_4024_MONOMER.
- H2O + pyruvate + Ubiquinone ⇌ CO(2) + acetate + Ubiquinol in the intracellular. pyruvate:ubiquinone oxidoreductase (EC 1.2.5.1), encoded by Rleg_5572.
- H2O + acetaldehyde + NAD(+) ⇌ 2 H(+) + NADH(2-) + acetate in the intracellular. Acetaldehyde:NAD+ oxidoreductase (EC 1.17.1.4, 1.2.1.18, 1.2.1.19, 1.2.1.21, 1.2.1.22, 1.2.1.24, 1.2.1.28, 1.2.1.3, 1.2.1.31, 1.2.1.32, 1.2.1.36, 1.2.1.39, 1.2.1.41, 1.2.1.46, 1.2.1.47, 1.2.1.48, 1.2.1.5, 1.2.1.69, 1.2.1.8, 1.5.1.12), encoded by Rleg_0442 or Rleg_2281 or Rleg_3171 or Rleg_3801 or Rleg_4113 or Rleg_5026 or Rleg_6546 or MetaCyc_GHX2_5745_MONOMER or MetaCyc_GHX2_4858_MONOMER or MetaCyc_GHX2_4865_MONOMER or MetaCyc_GHX2_4876_MONOMER or MetaCyc_GHX2_5407_MONOMER or MetaCyc_GHX2_5454_MONOMER or MetaCyc_GHX2_448_MONOMER or MetaCyc_GHX2_1498_MONOMER or MetaCyc_GHX2_2923_MONOMER or MetaCyc_GHX2_3203_MONOMER or MetaCyc_GHX2_4164_MONOMER.
- acetyl phosphate(2-) + ADP ⇌ acetate + ATP in the intracellular. ATP:acetate phosphotransferase (EC 2.7.2.1, 2.7.2.15), encoded by Rleg_3470 or MetaCyc_GHX2_3509_MONOMER.
- H(+) + acetate + ATP ⇌ diphosphate(3-) + acetyl AMP in the intracellular. ATP:acetate adenylyltransferase (EC 6.2.1.1), encoded by Rleg_3834 or Rleg_4245.
- H(+) + AMP + acetyl-CoA(4-) ⇌ CoA + acetyl AMP in the intracellular. acetyl adenylate:CoA acetyltransferase (EC 6.2.1.1), encoded by Rleg_3834 or Rleg_4245.
- pyruvate + ATP + phosphate ⇌ H(+) + diphosphate(3-) + AMP + phosphoenolpyruvate in the intracellular. ATP:pyruvate,phosphate phosphotransferase (EC 2.7.9.1), encoded by Rleg_0717 or MetaCyc_GHX2_724_MONOMER.
- pyruvate + ATP ⇌ H(+) + ADP + phosphoenolpyruvate in the intracellular. ATP:pyruvate 2-O-phosphotransferase (EC 2.7.1.40), encoded by Rleg_3590 or Rleg_1224 or MetaCyc_GHX2_3631_MONOMER.
- pyruvate + ribonucleoside triphosphate ⇌ ribonucleoside diphosphate + phosphoenolpyruvate in the intracellular. NTP:pyruvate O2-phosphotransferase (EC 2.7.1.40), encoded by Rleg_3590.
- H(+) + oxaloacetate + phosphate ⇌ CO(2) + H2O + phosphoenolpyruvate in the intracellular. phosphate:oxaloacetate carboxy-lyase (adding phosphate;phosphoenolpyruvate-forming) (EC 4.1.1.31), encoded by Rleg_4297.
- H(+) + CO(2) + reduced ferredoxin + acetyl-CoA(4-) ⇌ CoA + oxidized ferredoxin + pyruvate in the intracellular. pyruvate:ferredoxin 2-oxidoreductase (CoA-acetylating) (EC 1.2.7.-, 1.2.7.1), encoded by Rleg_1796 or Rleg_1797 or Rleg_1798 or Rleg_1801 or Rleg_3964 or Rleg_6500.
- pyruvate + ATP + bicarbonate ⇌ H(+) + oxaloacetate + ADP + phosphate in the intracellular. Pyruvate:carbon-dioxide ligase (ADP-forming) (EC 6.4.1.1), encoded by Rleg_4167 or MetaCyc_GHX2_4218_MONOMER.
- pyruvate + (S)-malate ⇌ (S)-lactate + oxaloacetate in the intracellular. (S)-Lactate:oxaloacetate oxidoreductase (EC 1.1.99.7), encoded by Rleg_0085 or Rleg_1708 or Rleg_3143.
- 2 H(+) + pyruvate + 2 ferrocytochrome c ⇌ (S)-lactate + 2 ferricytochrome c in the intracellular. (S)-Lactate:ferricytochrome-c 2-oxidoreductase (EC 1.1.2.3), encoded by Rleg_0085 or Rleg_1708 or Rleg_3143.
- 2 H(+) + pyruvate + 2 ferrocytochrome c ⇌ 2 ferricytochrome c + (R)-lactate in the intracellular. (R)-Lactate:ferricytochrome-c 2-oxidoreductase (EC 1.1.2.4), encoded by Rleg_2807.
- H(+) + (R)-lactate + glutathione ⇌ (R)-S-lactoylglutathionate(1-) + H2O in the intracellular. (R)-S-Lactoylglutathione hydrolase (EC 3.1.2.6), encoded by Rleg_3875 or MetaCyc_GHX2_3924_MONOMER.
- methylglyoxal + glutathione ⇌ (R)-S-lactoylglutathionate(1-) in the intracellular. (R)-S-Lactoylglutathione methylglyoxal-lyase (isomerizing) (EC 4.4.1.5), encoded by Rleg_0147 or Rleg_1743 or MetaCyc_GHX2_481_MONOMER.
- H(+) + NADH(2-) + pyruvate ⇌ (R)-lactate + NAD(+) in the intracellular. (R)-Lactate:NAD+ oxidoreductase (EC 1.1.1.28), no gene assigned.
- H2O + NAD(+) + (R)-lactaldehyde ⇌ 2 H(+) + NADH(2-) + (R)-lactate in the intracellular. (R)-Lactaldehyde:NAD+ 2-oxidoreductase (EC 1.2.1.21, 1.2.1.23), no gene assigned.
- H(+) + NADH(2-) + Enzyme N6-(lipoyl)lysine ⇌ dihydrolipoylprotein + NAD(+) in the intracellular. enzyme N6-(dihydrolipoyl)lysine:NAD+ oxidoreductase (EC 1.8.1.4), encoded by Rleg_1801 or Rleg_3964 or Rleg_6500 or Rleg_3968 or Rleg_3970 or Rleg_6501 or Rleg_6502 or Rleg_6503 or Rleg_1796 or Rleg_1797 or Rleg_1798.
- H(+) + NADH(2-) + methylglyoxal ⇌ NAD(+) + (R)-lactaldehyde in the intracellular. (R)-Lactaldehyde:NAD+ oxidoreductase (EC 1.1.1.21, 1.1.1.78, 1.1.1.79), encoded by Rleg_4450 or Rleg_5028.
- H(+) + NADH(2-) + pyruvate ⇌ (S)-lactate + NAD(+) in the intracellular. (S)-Lactate:NAD+ oxidoreductase (EC 1.1.1.27), encoded by Rleg_0085 or Rleg_1708 or Rleg_3143 or MetaCyc_GHX2_4881_MONOMER or MetaCyc_GHX2_5404_MONOMER.
- H2O + (S)-lactaldehyde + NAD(+) ⇌ 2 H(+) + NADH(2-) + (S)-lactate in the intracellular. (S)-lactaldehyde:NAD+ oxidoreductase (EC 1.2.1.-, 1.2.1.21, 1.2.1.22), encoded by MetaCyc_GHX2_4414_MONOMER.
- H(+) + NADH(2-) + acetyl-CoA(4-) ⇌ CoA + acetaldehyde + NAD(+) in the intracellular. acetaldehyde:NAD+ oxidoreductase (CoA-acetylating) (EC 1.2.1.10), encoded by MetaCyc_GHX2_5745_MONOMER or MetaCyc_GHX2_4858_MONOMER or MetaCyc_GHX2_4865_MONOMER or MetaCyc_GHX2_4876_MONOMER or MetaCyc_GHX2_5407_MONOMER or MetaCyc_GHX2_5454_MONOMER or MetaCyc_GHX2_448_MONOMER or MetaCyc_GHX2_1498_MONOMER or MetaCyc_GHX2_2923_MONOMER or MetaCyc_GHX2_3203_MONOMER or MetaCyc_GHX2_4164_MONOMER.
- H2O + NADP(+) + acetaldehyde ⇌ 2 H(+) + acetate + NADPH in the intracellular. Acetaldehyde:NADP+ oxidoreductase (EC 1.2.1.3, 1.2.1.4, 1.2.1.5), encoded by Rleg_0442 or Rleg_2281 or Rleg_3171 or Rleg_3801 or Rleg_4113 or Rleg_5026 or Rleg_6546.
- H2O + acetyl phosphate(2-) ⇌ H(+) + acetate + phosphate in the intracellular. Acetyl phosphate phosphohydrolase (EC 3.6.1.7), encoded by Rleg_2230.
- acetyl phosphate(2-) + phosphate ⇌ diphosphate(3-) + acetate in the intracellular. diphosphate:acetate phosphotransferase (EC 2.7.2.12), encoded by Rleg_3470.
- CoA + acetate + ATP ⇌ acetyl-CoA(4-) + ADP + phosphate in the intracellular. Acetate:CoA ligase (ADP-forming) (EC 6.2.1.13), encoded by Rleg_3834 or Rleg_4245 or MetaCyc_GHX2_4297_MONOMER.
- H2O + acetyl-CoA(4-) + 3-methyl-2-oxobutanoate ⇌ H(+) + CoA + (2S)-2-isopropylmalate(2-) in the intracellular. acetyl-CoA:3-methyl-2-oxobutanoate C-acetyltransferase (thioester-hydrolysing, carboxymethyl-forming) (EC 2.3.3.13, 4.1.3.12), encoded by Rleg_1179 or Rleg_3070 or MetaCyc_GHX2_3102_MONOMER.
- H(+) + malonyl-CoA(5-) + ADP + phosphate ⇌ acetyl-CoA(4-) + ATP + bicarbonate in the intracellular. Acetyl-CoA:carbon-dioxide ligase (ADP-forming) (EC 6.4.1.2), encoded by Rleg_1730 or Rleg_1731 or Rleg_3892 or Rleg_4283 or Rleg_6362 or Rleg_6363.
- CoA + pyruvate ⇌ acetyl-CoA(4-) + formate in the intracellular. Acetyl-CoA:formate C-acetyltransferase (EC 1.97.1.4, 2.3.1.54), encoded by Rleg_1796 or Rleg_1797 or Rleg_1798 or Rleg_1801 or Rleg_3964 or Rleg_6500.
- CoA + acetyl phosphate(2-) ⇌ acetyl-CoA(4-) + phosphate in the intracellular. acetyl-CoA:phosphate acetyltransferase (EC 2.3.1.8), encoded by MetaCyc_GHX2_48_MONOMER.
- H(+) + oxaloacetate + GTP ⇌ CO(2) + GDP(2-) + phosphoenolpyruvate in the intracellular. GTP:oxaloacetate carboxy-lyase (adding GTP;phosphoenolpyruvate-forming) (EC 4.1.1.32), encoded by Rleg_4297.
- H(+) + CO(2) + phosphoenolpyruvate + IDP ⇌ ITP(3-) + oxaloacetate in the intracellular. ITP:oxaloacetate carboxy-lyase (adding ITP; phosphoenolpyruvate-forming) (EC 4.1.1.32, 4.1.1.49), encoded by Rleg_4297.
- H(+) + oxaloacetate ⇌ CO(2) + pyruvate in the intracellular. oxaloacetate carboxy-lyase (pyruvate-forming) (EC 1.1.1.38, 1.1.1.40, 4.1.1.-, 4.1.1.3), encoded by Rleg_4167.
- H2O + pyruvate + ATP ⇌ 2 H(+) + AMP + phosphoenolpyruvate + phosphate in the intracellular. ATP:pyruvate,water phosphotransferase (EC 2.7.9.2), encoded by Rleg_3590 or MetaCyc_GHX2_724_MONOMER.
- H(+) + oxaloacetate + NADPH ⇌ NADP(+) + (S)-malate in the intracellular. (S)-malate:NADP+ oxidoreductase (EC 1.1.1.299, 1.1.1.82), encoded by Rleg_3974 or MetaCyc_GHX2_4881_MONOMER or MetaCyc_GHX2_5404_MONOMER or MetaCyc_GHX2_4024_MONOMER.
- succinate(2-) + Ubiquinone ⇌ Ubiquinol + fumarate(2-) in the intracellular. Succinate:ubiquinone oxidoreductase (EC 1.3.5.1), encoded by Rleg_3977 or Rleg_3978 or Rleg_3979 or Rleg_3980.

Subsystem: Pyruvate metabolism